One subsystem of AGORA2 Gardnerella vaginalis 14019 MetR, a genome-scale metabolic model of Gardnerella vaginalis 14019 MetR, version 2.01: 5 reactions and 5 genes.
Reactions are grouped by the subsystem they have in other AGORA2 strains.

reaction | equation | compartment | EC | gene rule | PMID
Alanine Racemase | L-alanine <=> D-alanine | cytoplasm | 5.1.1.1 | AM507_RS04880 | -
D-alanine--D-alanine ligase (EC 6.3.2.4) | 2 D-alanine + ATP => ADP + D-Alanyl-D-alanine + H+ + phosphate | cytoplasm | 6.3.2.4 | - | -
Argininosuccinate Synthase | L-aspartate + ATP + L-citrulline => AMP + N(omega)-(L-Arginino)succinate + H+ + Diphosphate | cytoplasm | 6.3.4.5 | AM507_RS03845 | -
Argininosuccinate Lyase | N(omega)-(L-Arginino)succinate <=> L-arginine + Fumarate | cytoplasm | 4.3.2.1 | AM507_RS03850 | -
Aspartate Transaminase | 2-Oxoglutarate + L-aspartate <=> L-glutamate + Oxaloacetate | cytoplasm | 2.6.1.1 | AM507_RS06195 or AM507_RS02565 | -

Subsystem: Alanine and aspartate metabolism